bin15.fa_assembly.RAST.mdl (vicru93/Community-scale-metabolic-modelling-in-AD): Nitrogen metabolism
Organism: an organism or community that the file does not name
4 reactions and 2 genes.
The model file names no subsystems; reactions are grouped by the subsystem or pathway that their identifiers have in BiGG, VMH, KEGG or MetaCyc, so a group may be only a fragment of its pathway.

1. nitrous-oxide:NAD+ oxidoreductase, EC 1.7.1.14
   NADH [cytosol] + H+ [cytosol] + 2 NO [extracellular space] => H2O [cytosol] + NAD [cytosol] + Nitrous oxide [extracellular space]
   Genes: bin15.fa_assembly.RAST.CDS.1057 and bin15.fa_assembly.RAST.CDS.1057_mRNA
   KEGG R02492; MetaNetX MNXR134317, MNXR101954

2. carbamate hydro-lyase, EC 3.5.1.110, 4.2.1.104
   2 H+ + Carbamate => CO2 + NH3  (cytosol)
   Rhea 15652, 15650; KEGG R07316; MetaNetX MNXR96481

3. carbonate hydro-lyase (carbon-dioxide-forming), EC 4.2.1.1
   H2O + CO2 => H+ + H2CO3  (cytosol)
   Rhea 10751; KEGG R00132, R10092; MetaNetX MNXR100482, MNXR138493

4. nitrite Reductase (Ubiquinole-8, periplasm)
   2 H+ + Nitrite + 3 Ubiquinol-8 => 2 H2O + NH3 + 3 Ubiquinone-8  (cytosol)
   MetaNetX MNXR137605